pyridoxal 5'-phosphate salvage I in an organism or community that the file does not name
Subsystem of output_orthofinder_from_HS (PaulineGHG/aucomana), a genome-scale metabolic model of an organism or community that the file does not name. It holds 5 reactions and 3 genes.

1. pyridoxal kinase
   ATP + pyridoxine → H+ + ADP + pyridoxine 5'-phosphate  (cytosol)
   Genes: (SF2473) or (SF1661)

2. pyridoxamine 5'-phosphate oxidase
   dioxygen + pyridoxine 5'-phosphate → hydrogen peroxide + pyridoxal 5'-phosphate  (cytosol)
   Genes: SF1663

3. pyridoxal kinase
   ATP + pyridoxamine → H+ + ADP + pyridoxamine 5'-phosphate  (cytosol)
   Genes: (SF2473) or (SF1661)

4. pyridoxamine 5'-phosphate oxidase
   dioxygen + H2O + pyridoxamine 5'-phosphate → ammonium + hydrogen peroxide + pyridoxal 5'-phosphate  (cytosol)
   Genes: SF1663

5. pyridoxal kinase
   pyridoxal + ATP → H+ + ADP + pyridoxal 5'-phosphate  (cytosol)
   Genes: (SF2473) or (SF1661)